Lactobacillus helveticus strain M92 (Tjmoutinho/Lactobacillus): Thiamine metabolism
Organism: Lactobacillus helveticus
6 reactions and 7 genes.
The model file names no subsystems; reactions are grouped by the subsystem or pathway that their identifiers have in BiGG, VMH, KEGG or MetaCyc, so a group may be only a fragment of its pathway.

reaction | equation | compartment | EC | gene rule | PMID
ATP:thiamine diphosphotransferase | ATP + Thiamin ⇌ AMP + TPP + H+ | cytosol | 2.7.6.2 | 1587_._159_._peg_._2198 | -
ATP:thiamin-phosphate phosphotransferase | ATP + H+ + Thiamine phosphate ⇌ ADP + TPP | cytosol | 2.7.4.16 | 1587_._159_._peg_._322 | -
Thiamin hydrolase | H2O + Thiamin → H+ + Toxopyrimidine + 4-Methyl-5--2-hydroxyethyl-thiazole | cytosol | 3.5.99.2 | 1587_._159_._peg_._831 | -
ATP:4-amino-5-hydroxymethyl-2-methylpyrimidine 5-phosphotransferase | ATP + Toxopyrimidine ⇌ ADP + H+ + 4-Amino-5-phosphomethyl-2-methylpyrimidine | cytosol | 2.7.1.49 | 1587_._159_._peg_._848 | -
ATP:4-amino-2-methyl-5-phosphomethylpyrimidine phosphotransferase | ATP + H+ + 4-Amino-5-phosphomethyl-2-methylpyrimidine ⇌ ADP + 4-Amino-2-methyl-5-diphosphomethylpyrimidine | cytosol | 2.7.4.7 | 1587_._159_._peg_._848 | -
1-Deoxy-D-xylulose-5-phosphate pyruvate-lyase (carboxylating) | Pyruvate + H+ + Glyceraldehyde3-phosphate → CO2 + 1-deoxy-D-xylulose5-phosphate | cytosol | 2.2.1.7 | 1587_._159_._peg_._2236 or 1587_._159_._peg_._2237 or 1587_._159_._peg_._2238 | -